A KEGG organism pathway
Organism: Candidatus Pelagibacter sp. RS39 (Prokaryotes > Bacteria > Alphaproteobacteria > Pelagibacter)
Derived from the reference map by orthology, which does not show that the pathway is active here.
Only part of this genome's gene assignments is listed here.

Reactions:
* Acetyl-CoA <=> Malonyl-CoA. ATP + Acetyl-CoA + HCO3- <=> ADP + Orthophosphate + Malonyl-CoA (R00742, EC 6.4.1.2). Catalysed by acetyl-CoA carboxylase carboxyl transferase subunit beta: B5L73_01185.
* Succinate <=> Succinyl-CoA. ATP + Succinate + CoA <=> ADP + Orthophosphate + Succinyl-CoA (R00405, EC 6.2.1.5). Catalysed by succinyl-CoA synthetase alpha subunit: B5L73_06320.
* Oxaloacetate + Acetyl-CoA <=> Citrate. Citrate + CoA <=> Acetyl-CoA + H2O + Oxaloacetate (R00351, EC 2.3.3.5). Catalysed by 2-methylcitrate synthase: B5L73_04305.
* 2-Oxoglutarate <=> L-Glutamate. L-Glutamate + NADP+ + H2O <=> 2-Oxoglutarate + Ammonia + NADPH + H+ (R00248, EC 1.4.1.13). Catalysed by glutamate synthase (NADPH) small chain: B5L73_00870.
* 3-Phospho-D-glycerate <=> 3-Phospho-D-glyceroyl phosphate. ATP + 3-Phospho-D-glycerate <=> ADP + 3-Phospho-D-glyceroyl phosphate (R01512, EC 2.7.2.3). Catalysed by phosphoglycerate kinase: B5L73_01780.
* 3-Phospho-D-glyceroyl phosphate <=> D-Glyceraldehyde 3-phosphate. D-Glyceraldehyde 3-phosphate + Orthophosphate + NAD+ <=> 3-Phospho-D-glyceroyl phosphate + NADH + H+ (R01061, EC 1.2.1.12). Catalysed by glyceraldehyde 3-phosphate dehydrogenase (phosphorylating): B5L73_01785.
* D-Erythrose 4-phosphate + D-Fructose 6-phosphate <=> Sedoheptulose 7-phosphate + D-Glyceraldehyde 3-phosphate. Sedoheptulose 7-phosphate + D-Glyceraldehyde 3-phosphate <=> D-Erythrose 4-phosphate + D-Fructose 6-phosphate (R08575, EC 2.2.1.2). Catalysed by transaldolase: B5L73_01715.
* D-Ribose 5-phosphate <=> D-Ribulose 5-phosphate (R01056, EC 5.3.1.6). Catalysed by ribose 5-phosphate isomerase B: B5L73_03730.
* Glycine <=> L-Serine. 5,10-Methylenetetrahydrofolate + Glycine + H2O <=> Tetrahydrofolate + L-Serine (R00945, EC 2.1.2.1). Catalysed by glycine hydroxymethyltransferase: glyA (B5L73_03725).
* Acetyl phosphate <=> Acetyl-CoA. Acetyl-CoA + Orthophosphate <=> CoA + Acetyl phosphate (R00230, EC 2.3.1.8). Catalysed by phosphate acetyltransferase: B5L73_04580.
* L-Aspartate <=> 4-Phospho-L-aspartate. ATP + L-Aspartate <=> ADP + 4-Phospho-L-aspartate (R00480, EC 2.7.2.4). Catalysed by aspartate kinase: B5L73_01325.
* 4-Phospho-L-aspartate <=> L-Aspartate 4-semialdehyde. L-Aspartate 4-semialdehyde + Orthophosphate + NADP+ <=> 4-Phospho-L-aspartate + NADPH + H+ (R02291, EC 1.2.1.11). Catalysed by aspartate-semialdehyde dehydrogenase: B5L73_06360.
* 3-Oxopropanoate <=> Acetyl-CoA. 3-Oxopropanoate + CoA + NAD+ <=> Acetyl-CoA + CO2 + NADH + H+ (R00705, EC 1.2.1.18, 1.2.1.27). Catalysed by malonate-semialdehyde dehydrogenase (acetylating) / methylmalonate-semialdehyde dehydrogenase: B5L73_06335.
* 3-Oxopropanoate <=> Acetyl-CoA. 3-Oxopropanoate + CoA + NADP+ <=> Acetyl-CoA + CO2 + NADPH + H+ (R00706, EC 1.2.1.18). Catalysed by malonate-semialdehyde dehydrogenase (acetylating) / methylmalonate-semialdehyde dehydrogenase: B5L73_06335.
* L-Glutamate <=> L-Glutamine. 2 L-Glutamate + NADP+ <=> L-Glutamine + 2-Oxoglutarate + NADPH + H+ (R00114, EC 1.4.1.13). Catalysed by glutamate synthase (NADPH) small chain: B5L73_00870.
* 2-Oxoglutarate <=> Succinyl-CoA. 2-Oxoglutarate + CoA + NAD+ <=> Succinyl-CoA + CO2 + NADH + H+ (R08549, EC 1.2.1.105). Catalysed by 2-oxoglutarate dehydrogenase E2 component (dihydrolipoamide succinyltransferase): B5L73_06310.
* L-Serine <=> 5,10-Methylenetetrahydromethanopterin. L-Serine + 5,6,7,8-Tetrahydromethanopterin <=> 5,10-Methylenetetrahydromethanopterin + Glycine + H2O (R09099, EC 2.1.2.1). Catalysed by glycine hydroxymethyltransferase: glyA.
* 2-Phospho-D-glycerate <=> 3-Phospho-D-glycerate (R01518, EC 5.4.2.11). Catalysed by 2,3-bisphosphoglycerate-dependent phosphoglycerate mutase: gpmA (B5L73_06105).
* Methylamine <=> N-Methyl-L-glutamate. Methylamine + L-Glutamate <=> Ammonia + N-Methyl-L-glutamate (R01586, EC 2.1.1.21). Catalysed by methylamine---glutamate N-methyltransferase subunit A: B5L73_02275.
* L-Homoserine <=> O-Phospho-L-homoserine. ATP + L-Homoserine <=> ADP + O-Phospho-L-homoserine (R01771, EC 2.7.1.39). Catalysed by homoserine kinase type II: B5L73_05790.
* meso-2,6-Diaminoheptanedioate <=> L-Lysine. meso-2,6-Diaminoheptanedioate <=> L-Lysine + CO2 (R00451, EC 4.1.1.20). Catalysed by diaminopimelate decarboxylase: B5L73_00760.
* D-Allose 6-phosphate <=> D-Allulose 6-phosphate (R09030, EC 5.3.1.6). Catalysed by ribose 5-phosphate isomerase B: B5L73_03730.

This pathway is Microbial metabolism in diverse environments - Candidatus Pelagibacter sp. RS39.
KEGG pathway pela01120
Class: Pathway map

Modules complete in this genome:
* Pentose phosphate pathway, non-oxidative phase, fructose-6P => ribose-5P (M00007)
* Methylcitrate cycle (M00982)
